Citrate cycle (TCA cycle) in Lacticaseibacillus casei
Subsystem of Lactobacillus casei strain DPC6800 (Tjmoutinho/Lactobacillus), a genome-scale metabolic model of Lacticaseibacillus casei. It holds 3 reactions and 2 genes.
The model file names no subsystems; reactions are grouped by the subsystem or pathway that their identifiers have in BiGG, VMH, KEGG or MetaCyc, so a group may be only a fragment of its pathway.

1. (S)-malate hydro-lyase (fumarate-forming) (rxn00799_c), EC 4.2.1.2
   L-Malate <-> H2O + Fumarate  (cytosol)
   Genes: 1582__SBML_DOT/SBML_DOT__peg_._1117

2. 3-Carboxy-1-hydroxypropyl-ThPP:lipoamde (rxn02376_c), EC 1.2.4.2
   Lipoamide + 3-Carboxy-1-hydroxypropyl-ThPP <-> TPP + S-Succinyldihydrolipoamide  (cytosol)
   Genes: 1582__SBML_DOT/SBML_DOT__peg_._1979

3. 2-Oxoglutarate:Thiamin diphosphate 2-oxidoreductase(decarboxylating (rxn00441_c), EC 1.2.4.2
   2-Oxoglutarate + TPP + H+ -> CO2 + 3-Carboxy-1-hydroxypropyl-ThPP  (cytosol)
   Genes: 1582__SBML_DOT/SBML_DOT__peg_._1979